Glycosylphosphatidylinositol (GPI)-anchor biosynthesis in Yarrowia lipolytica
Subsystem of v4.1.2 (JBiaggi/GECKO), a genome-scale metabolic model of Yarrowia lipolytica. It holds 16 reactions and 9 genes.

reaction | equation | compartment | EC | gene rule | PMID
y000137: acylation of GPI inositol at 2 position, GPI-anchor assembly, step 3 | 6.98454 prot_Q6CAW6 [cytoplasm] + 6-(alpha-D-glucosaminyl)-1-phosphatidyl-1D-myo-inositol [endoplasmic reticulum] + palmitoyl-CoA [endoplasmic reticulum] => 6-(alpha-D-glucosaminyl)-O-acyl-1-phosphatidyl-1D-myo-inositol [endoplasmic reticulum] + CoA [endoplasmic reticulum] | several | 2.3.-.- | YALI0C23793g | 12714589
y000137_REV: acylation of GPI inositol at 2 position, GPI-anchor assembly, step 3 (reversible) | 13.0472 prot_Q6CAW6 [cytoplasm] + 6-(alpha-D-glucosaminyl)-O-acyl-1-phosphatidyl-1D-myo-inositol [endoplasmic reticulum] + CoA [endoplasmic reticulum] => 6-(alpha-D-glucosaminyl)-1-phosphatidyl-1D-myo-inositol [endoplasmic reticulum] + palmitoyl-CoA [endoplasmic reticulum] | several | 2.3.-.- | YALI0C23793g | 12714589
y000518_REV: GPI-anchor assembly, step 2 (reversible) | 0.256757 prot_Q6C513 [cytoplasm] + 6-(alpha-D-glucosaminyl)-1-phosphatidyl-1D-myo-inositol [endoplasmic reticulum] + acetate [endoplasmic reticulum] + H+ [endoplasmic reticulum] => 6-(N-acetyl-alpha-D-glucosaminyl)-1-phosphatidyl-1D-myo-inositol [endoplasmic reticulum] + H2O [endoplasmic reticulum] | several | 3.5.1.89 | YALI0E21934g | 10085243
y000518: GPI-anchor assembly, step 2 | 0.342098 prot_Q6C513 [cytoplasm] + 6-(N-acetyl-alpha-D-glucosaminyl)-1-phosphatidyl-1D-myo-inositol [endoplasmic reticulum] + H2O [endoplasmic reticulum] => 6-(alpha-D-glucosaminyl)-1-phosphatidyl-1D-myo-inositol [endoplasmic reticulum] + acetate [endoplasmic reticulum] + H+ [endoplasmic reticulum] | several | 3.5.1.89 | YALI0E21934g | 10085243
y000519: GPI-anchor assembly, step 5 | 0.298438 prot_Q6C5K1 [cytoplasm] + 0.232682 prot_Q6CGA3 [cytoplasm] + 6-(alpha-D-glucosaminyl)-O-acyl-1-phosphatidyl-1D-myo-inositol [endoplasmic reticulum] + dolichyl D-mannosyl phosphate [endoplasmic reticulum] => 6-O-[alpha-D-mannosyl-(1-4)-alpha-D-glucosaminyl]-O-acyl-1-phosphatidyl-1D-myo-inositol [endoplasmic reticulum] + dolichyl phosphate [endoplasmic reticulum] | several | 2.4.1.- | YALI0E17391g and YALI0A20922g | 11102867
y000519_REV: GPI-anchor assembly, step 5 (reversible) | 0.293668 prot_Q6C5K1 [cytoplasm] + 0.228963 prot_Q6CGA3 [cytoplasm] + 6-O-[alpha-D-mannosyl-(1-4)-alpha-D-glucosaminyl]-O-acyl-1-phosphatidyl-1D-myo-inositol [endoplasmic reticulum] + dolichyl phosphate [endoplasmic reticulum] => 6-(alpha-D-glucosaminyl)-O-acyl-1-phosphatidyl-1D-myo-inositol [endoplasmic reticulum] + dolichyl D-mannosyl phosphate [endoplasmic reticulum] | several | 2.4.1.- | YALI0E17391g and YALI0A20922g | 11102867
y000521: GPI-anchor assembly, step 7 | 6-O-{2-O-[(2-aminoethyl)phosphoryl]-alpha-D-mannosyl-(1-4)-alpha-D-glucosaminyl}-O-acyl-1-phosphatidyl-1D-myo-inositol [endoplasmic reticulum] + 3.94598 prot_Q6C216 [cytoplasm] + dolichyl D-mannosyl phosphate [endoplasmic reticulum] => 6-O-{alpha-D-mannosyl-(1-6)-2-O-[(2-aminoethyl)phosphoryl]-alpha-D-mannosyl-(1-4)-alpha-D-glucosaminyl}-O-acyl-1-phosphatidyl-1D-myo-inositol [endoplasmic reticulum] + dolichyl phosphate [endoplasmic reticulum] | several | 2.4.1.- | YALI0F11649g | 15623507
y000521_REV: GPI-anchor assembly, step 7 (reversible) | 6-O-{alpha-D-mannosyl-(1-6)-2-O-[(2-aminoethyl)phosphoryl]-alpha-D-mannosyl-(1-4)-alpha-D-glucosaminyl}-O-acyl-1-phosphatidyl-1D-myo-inositol [endoplasmic reticulum] + 4.92487 prot_Q6C216 [cytoplasm] + dolichyl phosphate [endoplasmic reticulum] => 6-O-{2-O-[(2-aminoethyl)phosphoryl]-alpha-D-mannosyl-(1-4)-alpha-D-glucosaminyl}-O-acyl-1-phosphatidyl-1D-myo-inositol [endoplasmic reticulum] + dolichyl D-mannosyl phosphate [endoplasmic reticulum] | several | 2.4.1.- | YALI0F11649g | 15623507
y000522: GPI-anchor assembly, step 8 | 1.71641 prot_Q6CAB8 [cytoplasm] + 6-O-{alpha-D-mannosyl-(1-6)-2-O-[(2-aminoethyl)phosphoryl]-alpha-D-mannosyl-(1-4)-alpha-D-glucosaminyl}-O-acyl-1-phosphatidyl-1D-myo-inositol [endoplasmic reticulum] + dolichyl D-mannosyl phosphate [endoplasmic reticulum] => 6-O-{alpha-D-mannosyl-(1-2)-alpha-D-mannosyl-(1-6)-2-O-[(2-aminoethyl)phosphoryl]-alpha-D-mannosyl-(1-4)-alpha-D-glucosaminyl}-O-acyl-1-phosphatidyl-1D-myo-inositol [endoplasmic reticulum] | several | 2.4.1.- | YALI0D04202g | 11102867
y000522_REV: GPI-anchor assembly, step 8 (reversible) | 0.0249069 prot_Q6CAB8 [cytoplasm] + 6-O-{alpha-D-mannosyl-(1-2)-alpha-D-mannosyl-(1-6)-2-O-[(2-aminoethyl)phosphoryl]-alpha-D-mannosyl-(1-4)-alpha-D-glucosaminyl}-O-acyl-1-phosphatidyl-1D-myo-inositol [endoplasmic reticulum] => 6-O-{alpha-D-mannosyl-(1-6)-2-O-[(2-aminoethyl)phosphoryl]-alpha-D-mannosyl-(1-4)-alpha-D-glucosaminyl}-O-acyl-1-phosphatidyl-1D-myo-inositol [endoplasmic reticulum] + dolichyl D-mannosyl phosphate [endoplasmic reticulum] | several | 2.4.1.- | YALI0D04202g | 11102867
y000523_EXP_1: GPI-anchor assembly, step 9 | 5.34771 prot_Q6C741 [cytoplasm] + 6-O-{alpha-D-mannosyl-(1-2)-alpha-D-mannosyl-(1-6)-2-O-[(2-aminoethyl)phosphoryl]-alpha-D-mannosyl-(1-4)-alpha-D-glucosaminyl}-O-acyl-1-phosphatidyl-1D-myo-inositol [endoplasmic reticulum] + phosphatidylethanolamine [endoplasmic reticulum] => 6-[6-(2-aminoethylphosphoryl)-alpha-mannosyl-(1-6)-2-(2-aminoethylphosphoryl)-alpha-mannosyl-(1-6)-alpha-2-(2-aminoethylphosphoryl)mannosyl-(1-4)-alpha-glucosaminyl]-O-acyl-1-phosphatidyl-1D-myo-inositol [endoplasmic reticulum] + diglyceride [endoplasmic reticulum] | several | 2.-.-.- | YALI0E03960g | 10793139
y000523_REV_EXP_1: GPI-anchor assembly, step 9 (reversible) | 4.70036 prot_Q6C741 [cytoplasm] + 6-[6-(2-aminoethylphosphoryl)-alpha-mannosyl-(1-6)-2-(2-aminoethylphosphoryl)-alpha-mannosyl-(1-6)-alpha-2-(2-aminoethylphosphoryl)mannosyl-(1-4)-alpha-glucosaminyl]-O-acyl-1-phosphatidyl-1D-myo-inositol [endoplasmic reticulum] + diglyceride [endoplasmic reticulum] => 6-O-{alpha-D-mannosyl-(1-2)-alpha-D-mannosyl-(1-6)-2-O-[(2-aminoethyl)phosphoryl]-alpha-D-mannosyl-(1-4)-alpha-D-glucosaminyl}-O-acyl-1-phosphatidyl-1D-myo-inositol [endoplasmic reticulum] + phosphatidylethanolamine [endoplasmic reticulum] | several | 2.-.-.- | YALI0E03960g | 10793139
y000523_EXP_2: GPI-anchor assembly, step 9 | 5.761 prot_Q6C664 [cytoplasm] + 6-O-{alpha-D-mannosyl-(1-2)-alpha-D-mannosyl-(1-6)-2-O-[(2-aminoethyl)phosphoryl]-alpha-D-mannosyl-(1-4)-alpha-D-glucosaminyl}-O-acyl-1-phosphatidyl-1D-myo-inositol [endoplasmic reticulum] + phosphatidylethanolamine [endoplasmic reticulum] => 6-[6-(2-aminoethylphosphoryl)-alpha-mannosyl-(1-6)-2-(2-aminoethylphosphoryl)-alpha-mannosyl-(1-6)-alpha-2-(2-aminoethylphosphoryl)mannosyl-(1-4)-alpha-glucosaminyl]-O-acyl-1-phosphatidyl-1D-myo-inositol [endoplasmic reticulum] + diglyceride [endoplasmic reticulum] | several | 2.-.-.- | YALI0E12089g | 10793139
y000523_REV_EXP_2: GPI-anchor assembly, step 9 (reversible) | 6.05135 prot_Q6C664 [cytoplasm] + 6-[6-(2-aminoethylphosphoryl)-alpha-mannosyl-(1-6)-2-(2-aminoethylphosphoryl)-alpha-mannosyl-(1-6)-alpha-2-(2-aminoethylphosphoryl)mannosyl-(1-4)-alpha-glucosaminyl]-O-acyl-1-phosphatidyl-1D-myo-inositol [endoplasmic reticulum] + diglyceride [endoplasmic reticulum] => 6-O-{alpha-D-mannosyl-(1-2)-alpha-D-mannosyl-(1-6)-2-O-[(2-aminoethyl)phosphoryl]-alpha-D-mannosyl-(1-4)-alpha-D-glucosaminyl}-O-acyl-1-phosphatidyl-1D-myo-inositol [endoplasmic reticulum] + phosphatidylethanolamine [endoplasmic reticulum] | several | 2.-.-.- | YALI0E12089g | 10793139
y000520: GPI-anchor assembly, step 6 | 2.1861 prot_Q6C0Z3 [cytoplasm] + 6-O-[alpha-D-mannosyl-(1-4)-alpha-D-glucosaminyl]-O-acyl-1-phosphatidyl-1D-myo-inositol [endoplasmic reticulum] + phosphatidylethanolamine [endoplasmic reticulum] => 6-O-{2-O-[(2-aminoethyl)phosphoryl]-alpha-D-mannosyl-(1-4)-alpha-D-glucosaminyl}-O-acyl-1-phosphatidyl-1D-myo-inositol [endoplasmic reticulum] | several | 2.-.-.- | YALI0F20570g | 11102867
y000520_REV: GPI-anchor assembly, step 6 (reversible) | 0.0173177 prot_Q6C0Z3 [cytoplasm] + 6-O-{2-O-[(2-aminoethyl)phosphoryl]-alpha-D-mannosyl-(1-4)-alpha-D-glucosaminyl}-O-acyl-1-phosphatidyl-1D-myo-inositol [endoplasmic reticulum] => 6-O-[alpha-D-mannosyl-(1-4)-alpha-D-glucosaminyl]-O-acyl-1-phosphatidyl-1D-myo-inositol [endoplasmic reticulum] + phosphatidylethanolamine [endoplasmic reticulum] | several | 2.-.-.- | YALI0F20570g | 11102867

Genes: YALI0C23793g, YALI0E21934g, YALI0E17391g, YALI0A20922g, YALI0F20570g, YALI0F11649g, YALI0D04202g, YALI0E03960g, YALI0E12089g